One subsystem of gapfilled_cpd00008_c0 (C-CoMP-STC/GEM-mit1002), a genome-scale metabolic model of an organism or community that the file does not name: 9 reactions and 9 genes.
The model file names no subsystems; reactions are grouped by the subsystem or pathway that their identifiers have in BiGG, VMH, KEGG or MetaCyc, so a group may be only a fragment of its pathway.

- NADP + 5-Methyltetrahydrofolate <=> NADPH + H+ + 5-10-Methylenetetrahydrofolate in the cytosol. 5-methyltetrahydrofolate:NADP+ oxidoreductase (EC 1.5.1.20), encoded by 3550.
- NADP + 5-10-Methylenetetrahydrofolate <=> NADPH + 5-10-Methenyltetrahydrofolate in the cytosol. 5,10-methylenetetrahydrofolate:NADP+ oxidoreductase (EC 1.5.1.5), encoded by 2671.
- H2O + 5-10-Methenyltetrahydrofolate <=> H+ + 10-Formyltetrahydrofolate in the cytosol. 5,10-Methenyltetrahydrofolate 5-hydrolase(decyclizing) (EC 3.5.4.9), encoded by 2671.
- 2 H+ + Tetrahydrofolate + N-Formyl-GAR <=> H2O + 5-10-Methenyltetrahydrofolate + GAR in the cytosol. rxn03005 (EC 2.1.2.2), encoded by 2135.
- H2O + 5-10-Methenyltetrahydrofolate <=> H+ + 5-Formyltetrahydrofolate in the cytosol. S-Aminomethyldihydrolipoylprotein:(6S)-tetrahydrofolate aminomethyltransferase (ammonia-forming) (EC 2.1.2.10), encoded by 536 or 2612.
- ATP + 5-Formyltetrahydrofolate => ADP + Phosphate + 5-10-Methenyltetrahydrofolate in the cytosol. 5-Formyltetrahydrofolate cyclo-ligase (ADP-forming) (EC 6.3.3.2), encoded by 2888.
- NAD + 5-Methyltetrahydrofolate <=> NADH + H+ + 5-10-Methylenetetrahydrofolate in the cytosol. 5-methyltetrahydrofolate:NAD+ oxidoreductase (EC 1.5.1.20), no gene assigned.
- NADP + Tetrahydrofolate <=> NADPH + H+ + Dihydrofolate in the cytosol. 5,6,7,8-Tetrahydrofolate:NADP+ oxidoreductase (EC 1.5.1.3), encoded by 3637 or 1536 or 604.
- NADP + Dihydrofolate <=> NADPH + H+ + Folate in the cytosol. Dihydrofolate:NADP+ oxidoreductase (EC 1.5.1.3), encoded by 3637 or 1536 or 604.

Genes: 3550, 2671, 2888, 2135, 536, 2612, 3637, 1536, 604

Subsystem: One carbon pool by folate